# Cardiolipin Biosynthesis CL(12:0/12:0/13:0/a-15:0) (SMP0263363)

Organism: Mus musculus
Category: Metabolite Pathway / Metabolic

## Summary
Cardiolipin (CL) is an important component of the inner mitochondrial membrane where it constitutes about 20% of the total lipid composition. It is essential for the optimal function of numerous enzymes that are involved in mitochondrial energy metabolism (Wikipedia). Cardiolipin biosynthesis occurs mainly in the mitochondria, but there also exists an alternative synthesis route for CDP-diacylglycerol that takes place in the endoplasmic reticulum. This second route may supplement this pathway. All membrane-localized enzymes are coloured dark green in the image. First, dihydroxyacetone phosphate (or glycerone phosphate) from glycolysis is used by the cytosolic enzyme glycerol-3-phosphate dehydrogenase [NAD(+)] to synthesize sn-glycerol 3-phosphate. Second, the mitochondrial outer membrane enzyme glycerol-3-phosphate acyltransferase esterifies an acyl-group to the sn-1 position of sn-glycerol 3-phosphate to form 1-acyl-sn-glycerol 3-phosphate (lysophosphatidic acid or LPA). Third, the enzyme 1-acyl-sn-glycerol-3-phosphate acyltransferase converts LPA into phosphatidic acid (PA or 1,2-diacyl-sn-glycerol 3-phosphate) by esterifying an acyl-group to the sn-2 position of the glycerol backbone. PA is then transferred to the inner mitochondrial membrane to continue cardiolipin synthesis. Fourth, magnesium-dependent phosphatidate cytidylyltransferase catalyzes the conversion of PA into CDP-diacylglycerol. Fifth, CDP-diacylglycerol--glycerol-3-phosphate 3-phosphatidyltransferase synthesizes phosphatidylglycerophosphate (PGP). Sixth, phosphatidylglycerophosphatase and protein-tyrosine phosphatase dephosphorylates PGP to form phosphatidylglycerol (PG). Last, cardiolipin synthase catalyzes the synthesis of cardiolipin by transferring a phosphatidyl group from a second CDP-diacylglycerol to PG. It requires a divalent metal cation cofactor.

## References
PMID 3027100, PMID 3755721, PMID 3015943, PMID 1721057, PMID 16682971, PMID 16141072